A KEGG organism pathway
Organism: Escherichia coli ATCC 8739 (Prokaryotes > Bacteria > Enterobacteria > Escherichia)
Derived from the reference map by orthology, which does not show that the pathway is active here.

Reaction sequence 1
1. 3-Phospho-D-glycerate => 3-Phosphonooxypyruvate. 3-Phospho-D-glycerate + NAD+ <=> 3-Phosphonooxypyruvate + NADH + H+ (R01513, EC 1.1.1.95). Catalysed by D-3-phosphoglycerate dehydrogenase / 2-oxoglutarate reductase: EcolC_0797.
2. 3-Phosphonooxypyruvate => O-Phospho-L-serine. O-Phospho-L-serine + 2-Oxoglutarate <=> 3-Phosphonooxypyruvate + L-Glutamate (R04173, EC 2.6.1.52). Catalysed by phosphoserine aminotransferase: EcolC_2689.
3. O-Phospho-L-serine => L-Serine. O-Phospho-L-serine + H2O <=> L-Serine + Orthophosphate (R00582, EC 3.1.3.3). Catalysed by phosphoserine phosphatase: EcolC_3668.

Reaction sequence 2 (genes listed for only part of it)
1. D-Ribulose 5-phosphate + Formaldehyde => D-arabino-Hex-3-ulose 6-phosphate. Reaction R05338. No gene is listed for this step.
2. D-arabino-Hex-3-ulose 6-phosphate <=> D-Fructose 6-phosphate (R05339, EC 5.3.1.27). Catalysed by 6-phospho-3-hexuloisomerase: EcolC_1650.
3. D-Fructose 6-phosphate => D-Fructose 1,6-bisphosphate. ATP + D-Fructose 6-phosphate <=> ADP + D-Fructose 1,6-bisphosphate (R00756, EC 2.7.1.11). Catalysed by 6-phosphofructokinase 1: EcolC_4102; 6-phosphofructokinase 2: EcolC_1909.
4. D-Fructose 1,6-bisphosphate <=> D-Glyceraldehyde 3-phosphate. D-Fructose 1,6-bisphosphate <=> Glycerone phosphate + D-Glyceraldehyde 3-phosphate (R01068, EC 4.1.2.13). Catalysed by fructose-bisphosphate aldolase, class II: EcolC_0785; fructose-bisphosphate aldolase, class I: EcolC_1550.

Further reactions
  Glycine => L-Serine. 5,10-Methylenetetrahydrofolate + Glycine + H2O <=> Tetrahydrofolate + L-Serine (R00945, EC 2.1.2.1). Catalysed by glycine hydroxymethyltransferase: EcolC_1126.
  2-Phospho-D-glycerate <=> Phosphoenolpyruvate. 2-Phospho-D-glycerate <=> Phosphoenolpyruvate + H2O (R00658, EC 4.2.1.11). Catalysed by enolase 1/2/3: EcolC_0933.
  Phosphoenolpyruvate => Oxaloacetate. Orthophosphate + Oxaloacetate <=> H2O + Phosphoenolpyruvate + CO2 (R00345, EC 4.1.1.31). Catalysed by phosphoenolpyruvate carboxylase: EcolC_4060.
  Oxaloacetate => (S)-Malate. (S)-Malate + NAD+ <=> Oxaloacetate + NADH + H+ (R00342, EC 1.1.1.37). Catalysed by malate dehydrogenase: EcolC_0470.
  Acetate <=> Acetyl phosphate. ATP + Acetate <=> ADP + Acetyl phosphate (R00315, EC 2.7.2.1). Catalysed by acetate kinase: EcolC_1356.
  Acetyl phosphate <=> Acetyl-CoA. Acetyl-CoA + Orthophosphate <=> CoA + Acetyl phosphate (R00230, EC 2.3.1.8). Catalysed by phosphate acetyltransferase: EcolC_1355.
  Acetate <=> Acetyl-CoA. ATP + Acetate + CoA <=> AMP + Diphosphate + Acetyl-CoA (R00235, EC 6.2.1.1). Catalysed by acetyl-CoA synthetase: EcolC_3958.
  (2R)-3-Sulfolactate => 3-Sulfopyruvate. (2R)-3-Sulfolactate + NAD+ <=> 3-Sulfopyruvate + NADH + H+ (R07136, EC 1.1.1.37). Catalysed by malate dehydrogenase: EcolC_0470.
  D-Fructose 1,6-bisphosphate => D-Fructose 6-phosphate. D-Fructose 1,6-bisphosphate + H2O <=> D-Fructose 6-phosphate + Orthophosphate (R00762, EC 3.1.3.11). Catalysed by fructose-1,6-bisphosphatase II: EcolC_0780, EcolC_4093; fructose-1,6-bisphosphatase I: EcolC_3779.
  L-Serine => 5,10-Methylenetetrahydromethanopterin. L-Serine + 5,6,7,8-Tetrahydromethanopterin <=> 5,10-Methylenetetrahydromethanopterin + Glycine + H2O (R09099, EC 2.1.2.1). Catalysed by glycine hydroxymethyltransferase: EcolC_1126.
  2-Phospho-D-glycerate <=> 3-Phospho-D-glycerate (R01518, EC 5.4.2.11, 5.4.2.12). Catalysed by 2,3-bisphosphoglycerate-dependent phosphoglycerate mutase: EcolC_2907; 2,3-bisphosphoglycerate-independent phosphoglycerate mutase: EcolC_0096; 2,3-bisphosphoglycerate-dependent phosphoglycerate mutase: EcolC_3661.
  Formate => CO2. Formate + NAD+ <=> H+ + CO2 + NADH (R00519, EC 1.17.1.9). Catalysed by formate dehydrogenase major subunit: EcolC_4123; formate dehydrogenase iron-sulfur subunit: EcolC_4125; formate dehydrogenase subunit gamma: EcolC_4126.
  CO2 => Formate. CO2 + Hydrogen <=> Formate (R12754, EC 1.17.98.5). Catalysed by formate dehydrogenase (hydrogenase) / hydrogen-dependent carbon dioxide reductase: EcolC_3948.
  Pyruvate => Phosphoenolpyruvate. ATP + Pyruvate + H2O <=> AMP + Phosphoenolpyruvate + Orthophosphate (R00199, EC 2.7.9.2). Catalysed by pyruvate, water dikinase: EcolC_1929.
  S-(Hydroxymethyl)glutathione => S-Formylglutathione. S-(Hydroxymethyl)glutathione + NAD+ <=> S-Formylglutathione + NADH + H+ (R06983, EC 1.1.1.284). Catalysed by S-(hydroxymethyl)glutathione dehydrogenase / alcohol dehydrogenase: EcolC_3269.
  S-Formylglutathione => Formate. S-Formylglutathione + H2O <=> Formate + Glutathione (R00527, EC 3.1.2.12). Catalysed by S-formylglutathione hydrolase: EcolC_1494, EcolC_3270.
  Trimethylamine N-oxide => Trimethylamine. Trimethylamine + 2 Ferricytochrome c + H2O <=> Trimethylamine N-oxide + 2 Ferrocytochrome c + 2 H+ (R02560, EC 1.7.2.3). Catalysed by trimethylamine-N-oxide reductase (cytochrome c): EcolC_2598; trimethylamine-N-oxide reductase (cytochrome c): EcolC_1760.

Other genes on the map
  EcolC_2599: trimethylamine-N-oxide reductase c-type cytochrome TorC [K03532]
  EcolC_2597: cytoplasmic chaperone TorD family protein [K03533]
  EcolC_1759: NapC/NirT cytochrome c domain protein [K07821]

The pathway described above: Methane metabolism - Escherichia coli ATCC 8739
KEGG pathway ecl00680
Class: Metabolism > Energy metabolism

Modules complete in this genome
  Serine biosynthesis, glycerate-3P => serine (M00020)
